Arginine and proline metabolism - Helicobacter pylori P12
KEGG pathway hpp00330
Organism: Helicobacter pylori P12 (Prokaryotes > Bacteria > Campylobacterota > Helicobacter)
Projected from a reference pathway through KEGG orthologs, so not all of it need apply to this organism.
Class: Metabolism > Amino acid metabolism

Proline degradation, proline => glutamate (module M00970, complete in this genome):
(1) L-Proline => (S)-1-Pyrroline-5-carboxylate. L-Proline + Quinone <=> (S)-1-Pyrroline-5-carboxylate + Hydroquinone (R01253, EC 1.5.5.2). Catalysed by RHH-type transcriptional regulator, proline utilization regulon repressor / proline dehydrogenase / delta 1-pyrroline-5-carboxylate dehydrogenase: putA (HPP12_0050).
(2) (S)-1-Pyrroline-5-carboxylate <=> L-Glutamate 5-semialdehyde. L-Glutamate 5-semialdehyde <=> (S)-1-Pyrroline-5-carboxylate + H2O (R03314). Non-enzymatic.
(3) L-Glutamate 5-semialdehyde => L-Glutamate. L-Glutamate 5-semialdehyde + NADP+ + H2O <=> L-Glutamate + NADPH + H+ (R13148, EC 1.2.1.88). Catalysed by RHH-type transcriptional regulator, proline utilization regulon repressor / proline dehydrogenase / delta 1-pyrroline-5-carboxylate dehydrogenase: putA.

Polyamine biosynthesis, arginine => agmatine => putrescine => spermidine (module M00133, partly present):
(1) L-Arginine => Agmatine. L-Arginine <=> Agmatine + CO2 (R00566, EC 4.1.1.19). Catalysed by arginine decarboxylase: speA (HPP12_1002).
(2) Agmatine => Putrescine. Reaction R01157. No gene is listed for this step.
(3) New starting compound: S-Adenosyl-L-methionine => S-Adenosylmethioninamine. Reaction R00178. No gene is listed for this step.
(4) S-Adenosylmethioninamine + Putrescine => Spermidine. S-Adenosylmethioninamine + Putrescine <=> 5'-Methylthioadenosine + Spermidine (R01920, EC 2.5.1.16). Catalysed by spermidine synthase: speE (HPP12_0839).

Further reactions:
  (S)-1-Pyrroline-5-carboxylate <=> L-Proline. L-Proline + NADP+ <=> (S)-1-Pyrroline-5-carboxylate + NADPH + H+ (R01251, EC 1.5.1.2). Catalysed by pyrroline-5-carboxylate reductase: proC (HPP12_1124).
  (S)-1-Pyrroline-5-carboxylate <=> L-Proline. L-Proline + NAD+ <=> (S)-1-Pyrroline-5-carboxylate + NADH + H+ (R01248, EC 1.5.1.2). Catalysed by pyrroline-5-carboxylate reductase: proC.
  L-Arginine => L-Ornithine. L-Arginine + H2O <=> L-Ornithine + Urea (R00551, EC 3.5.3.1). Catalysed by arginase: rocF (HPP12_1513).
  4-Guanidinobutanamide => 4-Guanidinobutanoate. 4-Guanidinobutanamide + H2O <=> 4-Guanidinobutanoate + Ammonia (R03180, EC 3.5.1.4). Catalysed by amidase: amiE (HPP12_0293).
  Agmatine => N-Carbamoylputrescine. Agmatine + H2O <=> N-Carbamoylputrescine + Ammonia (R01416, EC 3.5.3.12). Catalysed by agmatine deiminase: HPP12_0043.
  N-Carbamoylputrescine => Putrescine. N-Carbamoylputrescine + H2O <=> Putrescine + CO2 + Ammonia (R01152, EC 3.5.1.53). Catalysed by N-carbamoylputrescine amidase: HPP12_0767.
  Agmatine => N1-[(S)-3-amino-3-carboxypropyl]agmatine. N1-[(S)-3-amino-3-carboxypropyl]agmatine + NADP+ + H2O <=> Agmatine + L-Aspartate 4-semialdehyde + NADPH + H+ (R13291, EC 1.5.1.55). Catalysed by carboxyaminopropylagmatine dehydrogenase: HPP12_1485.
  N1-[(S)-3-amino-3-carboxypropyl]agmatine => N1-(3-Aminopropyl)agmatine. N1-[(S)-3-amino-3-carboxypropyl]agmatine <=> N1-(3-Aminopropyl)agmatine + CO2 (R13284, EC 4.1.1.127). Catalysed by carboxyaminopropylagmatine decarboxylase: nspC (HPP12_0018).
  L-Glutamate 5-semialdehyde => L-Glutamate. L-Glutamate 5-semialdehyde + NAD+ + H2O <=> L-Glutamate + NADH + H+ (R00245, EC 1.2.1.88). Catalysed by RHH-type transcriptional regulator, proline utilization regulon repressor / proline dehydrogenase / delta 1-pyrroline-5-carboxylate dehydrogenase: putA.
  (S)-1-Pyrroline-5-carboxylate => L-Glutamate. (S)-1-Pyrroline-5-carboxylate + NAD+ + 2 H2O <=> L-Glutamate + NADH + H+ (R00707, EC 1.2.1.88). Catalysed by RHH-type transcriptional regulator, proline utilization regulon repressor / proline dehydrogenase / delta 1-pyrroline-5-carboxylate dehydrogenase: putA.
  L-1-Pyrroline-3-hydroxy-5-carboxylate => Hydroxyproline. Hydroxyproline + NAD+ <=> L-1-Pyrroline-3-hydroxy-5-carboxylate + NADH + H+ (R03291, EC 1.5.1.2). Catalysed by pyrroline-5-carboxylate reductase: proC.
  L-1-Pyrroline-3-hydroxy-5-carboxylate => Hydroxyproline. Hydroxyproline + NADP+ <=> L-1-Pyrroline-3-hydroxy-5-carboxylate + NADPH + H+ (R03293, EC 1.5.1.2). Catalysed by pyrroline-5-carboxylate reductase: proC.
  L-4-Hydroxyglutamate semialdehyde => L-erythro-4-Hydroxyglutamate. L-erythro-4-Hydroxyglutamate + NADH + H+ <=> L-4-Hydroxyglutamate semialdehyde + NAD+ + H2O (R05051, EC 1.2.1.88). Catalysed by RHH-type transcriptional regulator, proline utilization regulon repressor / proline dehydrogenase / delta 1-pyrroline-5-carboxylate dehydrogenase: putA.
  L-erythro-4-Hydroxyglutamate => (4R)-4-Hydroxy-2-oxoglutarate. L-erythro-4-Hydroxyglutamate + 2-Oxoglutarate <=> (4R)-4-Hydroxy-2-oxoglutarate + L-Glutamate (R05052, EC 2.6.1.1). Catalysed by aspartate aminotransferase: aspB (HPP12_0685).
  L-1-Pyrroline-3-hydroxy-5-carboxylate => L-erythro-4-Hydroxyglutamate. L-1-Pyrroline-3-hydroxy-5-carboxylate + NAD+ + 2 H2O <=> L-erythro-4-Hydroxyglutamate + NADH + H+ (R04444, EC 1.2.1.88). Catalysed by RHH-type transcriptional regulator, proline utilization regulon repressor / proline dehydrogenase / delta 1-pyrroline-5-carboxylate dehydrogenase: putA.
  L-1-Pyrroline-3-hydroxy-5-carboxylate => L-erythro-4-Hydroxyglutamate. L-1-Pyrroline-3-hydroxy-5-carboxylate + NADP+ + 2 H2O <=> L-erythro-4-Hydroxyglutamate + NADPH + H+ (R04445, EC 1.2.1.88). Catalysed by RHH-type transcriptional regulator, proline utilization regulon repressor / proline dehydrogenase / delta 1-pyrroline-5-carboxylate dehydrogenase: putA.

Modules complete in this genome:
  Proline degradation, proline => glutamate (M00970)
